One subsystem of AGORA 1.03 Parasutterella excrementihominis YIT 11859, a genome-scale metabolic model of Parasutterella excrementihominis YIT 11859: 5 reactions and 5 genes.

reaction | equation | compartment | EC | gene rule | PMID
5aizc decarboxylase | 5-amino-1-(5-phospho-D-ribosyl)imidazole-4-carboxylate + H+ => 5-amino-1-(5-phospho-D-ribosyl)imidazole + CO2 | cytosol | - | (g.3277.peg.1577 and g.3277.peg.1802) or g.3277.peg.1802 or g.3277.peg.1577 | -
Adenosine Deaminase | Adenosine + H2O + H+ => Inosine + Ammonium | cytosol | 3.5.4.4 | g.3277.peg.576 | -
Guanine Deaminase | Guanine + H2O + H+ => Ammonium + Xanthine | cytosol | 3.5.4.3 | g.3277.peg.576 | -
Xanthine phosphoribosyltransferase, reversible | Diphosphate + Xanthosine 5-phosphate <=> 5-Phospho-alpha-D-ribose 1-diphosphate + Xanthine | cytosol | - | g.3277.peg.2436 | -
5-Nucleotidase (IMP) | H2O + IMP => Inosine + phosphate | cytosol | 3.1.3.5, 3.1.3.99 | g.3277.peg.157 | -

Genes: g.3277.peg.1577, g.3277.peg.1802, g.3277.peg.576, g.3277.peg.157, g.3277.peg.2436

Subsystem: Purine catabolism